iJN1463_naringeninB12 (ivanmm25/FLYCOP_tools): Alternate Carbon, Ascorbate and Aldarate Metabolism
Organism: Pseudomonas putida KT2440
5 reactions and 5 genes.
The model file names no subsystems; reactions are grouped by the subsystem or pathway that their identifiers have in BiGG, VMH, KEGG or MetaCyc, so a group may be only a fragment of its pathway.

1. 2 5 diketo D gluconate reductase
   2,5-diketo-D-gluconate + H+ + NADPH -> 2-Dehydro-D-gluconate + NADP+  (cytosol)
   Genes: PP_2368

2. Galacturonate dehydrogenase
   D-Galacturonate + H2O + NAD+ <-> D-Galactarate + 2 H+ + NADH  (cytosol)
   Genes: PP_1171

3. Glucoronate dehydrogenase
   D-Glucuronate + H2O + NAD+ <-> D-Glucarate + 2 H+ + NADH  (cytosol)
   Genes: PP_1171

4. 5 dehydro 4 deoxyglucarate dehydratase   decarboxylating
   5-Dehydro-4-deoxy-D-glucarate + H+ -> 2 5 Dioxopentanoate + CO2 + H2O  (cytosol)
   Genes: PP_3599

5. Ketoglutarate semialdehyde dehydrogenase
   2 5 Dioxopentanoate + H2O + NADP+ <-> 2-Oxoglutarate + 2 H+ + NADPH  (cytosol)
   Genes: PP_3602 or PP_1256

Genes: PP_2368, PP_1171, PP_3599, PP_3602, PP_1256